Glycolysis/gluconeogenesis in Streptococcus agalactiae STIR CD 01
Subsystem of AGORA2 Streptococcus agalactiae STIR CD 01, a genome-scale metabolic model of Streptococcus agalactiae STIR CD 01, version 2.01. It holds 34 reactions and 47 genes.

reaction | equation | compartment | EC | gene rule | PMID
6-phospho-beta-glucosidase | H2O + Salicin 6-phosphate → 2-(Hydroxymethyl)phenol + D-Glucose 6-phosphate | cytosol | 3.2.1.86 | WP_000989483.1 or SAG0120_RS0106180 or SAG0120_RS0108375 or WP_000215675.1 | -
alpha-D-Glucose 6-phosphate ketol-isomerase | D-Glucose 6-phosphate ⇌ beta-D-glucose 6-phosphate | cytosol | 5.3.1.9 | QOR44_RS02235 or SAG0120_RS0104940 | -
beta-D-Glucose 6-phosphate ketol-isomerase | beta-D-glucose 6-phosphate ⇌ D-Fructose 6-phosphate | cytosol | 5.3.1.9 | SAG0120_RS0104940 or QOR44_RS02235 | -
Phosphofructokinase | ATP + D-Fructose 6-phosphate → ADP + D-Fructose 1,6-bisphosphate + H+ | cytosol | 2.7.1.11 | 1154844.3.491_22.peg | -
Fructose-Bisphosphate Aldolase | D-Fructose 1,6-bisphosphate ⇌ Dihydroxyacetone phosphate + Glyceraldehyde 3-phosphate | cytosol | 4.1.2.13 | 1154844.3.732_5.peg | -
Triose-Phosphate Isomerase | Dihydroxyacetone phosphate ⇌ Glyceraldehyde 3-phosphate | cytosol | 5.3.1.1 | 1154844.3.1229_45.peg | -
glyceraldehyde-3-phosphate dehydrogenase (NADP+) irreversible | Glyceraldehyde 3-phosphate + H2O + NADP+ → 3-Phospho-D-glycerate + 2 H+ + NADPH | cytosol | - | SAG0120_RS0106020 | -
Phosphoglycerate Kinase | 3-Phospho-D-glycerate + ATP ⇌ 3-Phospho-D-glyceroyl phosphate + ADP | cytosol | 2.7.2.3 | 1154844.3.630_30.peg | -
Glyceraldehyde-3-Phosphate Dehydrogenase | Glyceraldehyde 3-phosphate + NAD+ + phosphate ⇌ 3-Phospho-D-glyceroyl phosphate + H+ + NADH | cytosol | 1.2.1.12, 1.2.1.59 | - | -
D-Glyceraldehyde-3-phosphate:NADP+ oxidoreductase(phosphorylating) | Glyceraldehyde 3-phosphate + NADP+ + phosphate ⇌ 3-Phospho-D-glyceroyl phosphate + H+ + NADPH | cytosol | 1.2.1.13, 1.2.1.59 | 1154844.3.1169_12.peg | -
Phosphoglycerate Mutase | D-Glycerate 2-phosphate ⇌ 3-Phospho-D-glycerate | cytosol | 5.4.2.1, 5.4.2.11, 5.4.2.12 | 1154844.3.1228_33.peg | -
Fructose-Bisphosphatase | D-Fructose 1,6-bisphosphate + H2O → D-Fructose 6-phosphate + phosphate | cytosol | 3.1.3.11 | 1154844.3.1258_9.peg | -
Glucose-6-Phosphate Isomerase | D-Glucose 6-phosphate ⇌ D-Fructose 6-phosphate | cytosol | 5.3.1.9 | 1154844.3.961_27.peg | -
Phosphoglucomutase | D-Glucose 1-phosphate ⇌ D-Glucose 6-phosphate | cytosol | 5.4.2.2, 5.4.2.5, 5.4.2.8 | QOR44_RS02715 or SAG0120_RS0108545 or WP_000222544.1 | -
Salicin 6 phosphate glucohydrolase | H2O + Salicin 6-phosphate → 2-(Hydroxymethyl)phenol + beta-D-glucose 6-phosphate | cytosol | 3.2.1.86 | (SAG0120_RS0106180 or WP_000215675.1 or SAG0120_RS0108375 or WP_000989483.1) or (SAG0120_RS0106180 or WP_000215675.1 or SAG0120_RS0108375 or WP_000989483.1) | -
Arbutin 6-phosphate glucohydrolase | Arbutin 6-phosphate + H2O → D-Glucose 6-phosphate + Hydroquinone | cytosol | 3.2.1.86 | SAG0120_RS0108375 or WP_000215675.1 or SAG0120_RS0106180 or WP_000989483.1 | -
Arbutin 6-phosphate glucohydrolase | Arbutin 6-phosphate + H2O → beta-D-glucose 6-phosphate + Hydroquinone | cytosol | 3.2.1.86 | (WP_000989483.1 or SAG0120_RS0108375 or WP_000215675.1 or SAG0120_RS0106180) or (WP_000215675.1 or SAG0120_RS0108375 or SAG0120_RS0106180 or WP_000989483.1) | -
alcohol dehydrogenase (ethanol) | Ethanol + NAD+ ⇌ Acetaldehyde + H+ + NADH | cytosol | 1.1.1.1, 1.1.1.71 | (SAG0120_RS0104655 or QOR44_RS07990 or SAG0120_RS0104660) or (QOR44_RS07990 or SAG0120_RS0104655 or SAG0120_RS0104660) | -
Aldehyde Dehydrogenase (Acetaldehyde, NAD) | Acetaldehyde + H2O + NAD+ → Acetate + 2 H+ + NADH | cytosol | 1.2.1.3, 1.2.1.5 | WP_000323650.1 | -
Acetyl Coenzyme A Synthetase | Acetate + ATP + CoA → Acetyl-CoA + AMP + Diphosphate | cytosol | 6.2.1.1 | - | -
pyruvate dehydrogenase (dihydrolipoamide) reversible | S-Acetyldihydrolipoamide + CoA ⇌ Acetyl-CoA + dihydrolipoamide | cytosol | 2.3.1.12 | SAG0120_RS0104215 | -
pyruvate dehydrogenase (dihydrolipoamide dehydrogenase) | dihydrolipoamide + NAD+ → H+ + lipoamide + NADH | cytosol | 1.8.1.4 | SAG0120_RS0104210 or SAG0120_RS0104375 | -
aldehyde dehydrogenase D glyceraldehyde NAD | D-Glyceraldehyde + H2O + NAD+ → D-glycerate + 2 H+ + NADH | cytosol | - | WP_000323650.1 | -
6-phospho-beta-glucosidase | 6-Phospho-beta-D-glucosyl-(1,4)-D-glucose + H2O → D-Glucose 6-phosphate + D-glucose | cytosol | 3.2.1.86 | (WP_000215675.1 or SAG0120_RS0108375 or SAG0120_RS0106180 or WP_000989483.1) or (WP_000215675.1 or SAG0120_RS0108375 or SAG0120_RS0106180 or WP_000989483.1) | -
aldose 1-epimerase (glucose), reversible | beta D-glucose ⇌ D-glucose | cytosol | 5.1.3.3 | WP_000119700.1 or SAG0120_RS0100800 or SAG0120_RS0100795 | -
Hexokinase (D-Glucose:ATP) | ATP + D-glucose → ADP + D-Glucose 6-phosphate + H+ | cytosol | 2.7.1.1, 2.7.1.2 | SAG0120_RS0106685 or QOR44_RS02610 | -
Enolase | D-Glycerate 2-phosphate ⇌ H2O + Phosphoenolpyruvate | cytosol | 4.2.1.11 | 1154844.3.1999_3.peg | -
Pyruvate Kinase | ADP + H+ + Phosphoenolpyruvate → ATP + Pyruvate | cytosol | 2.7.1.40 | 1154844.3.492_36.peg | -
L-Lactate Dehydrogenase | L-lactate + NAD+ ⇌ H+ + NADH + Pyruvate | cytosol | 1.1.1.27 | (WP_000197055.1 or SAG0120_RS0103710 or QOR44_RS04470 or SAG0120_RS0102600) or (SAG0120_RS0103710 or WP_000197055.1 or QOR44_RS04470 or SAG0120_RS0102600) | -
Pyruvate,phosphate dikinase. | ATP + phosphate + Pyruvate → AMP + H+ + Phosphoenolpyruvate + Diphosphate | cytosol | 2.7.9.1 | SAG0120_RS0101335 or WP_001933006.1 | -
fructose-1-phosphate kinase | ATP + D-Fructose 1-phosphate → ADP + D-Fructose 1,6-bisphosphate + H+ | cytosol | 2.7.1.56 | (SAG0120_RS0103845 or WP_000604245.1) and (WP_000640758.1 or SAG0120_RS0109320) | -
glucose-1-phosphate adenylyltransferase | ATP + D-Glucose 1-phosphate + H+ → ADP alpha-D-glucoside(2-) + Diphosphate | cytosol | 2.7.7.27 | SAG0120_RS0105860 and (WP_000787290.1 or SAG0120_RS0105865) | -
ATPD-glucose 6-phosphotransferase | ATP + beta D-glucose → ADP + beta-D-glucose 6-phosphate + H+ | cytosol | 2.7.1.1 | SAG0120_RS0106685 or QOR44_RS02610 | -
Phosphofructokinase | ATP + D-Tagatose 6-phosphate → ADP + H+ + D-Tagatose 1,6-biphosphate | cytosol | 2.7.1.11 | ((SAG0120_RS0103845 or WP_000604245.1) and (WP_000640758.1 or SAG0120_RS0109320)) or SAG0120_RS0102515 or SAG0120_RS0102905 | -

Genes: WP_000989483.1, SAG0120_RS0106180, SAG0120_RS0108375, WP_000215675.1, SAG0120_RS0104655, QOR44_RS07990, SAG0120_RS0104660, WP_000323650.1, SAG0120_RS0106020, 1154844.3.1999_3.peg, 1154844.3.732_5.peg, 1154844.3.1258_9.peg, SAG0120_RS0103845, WP_000604245.1, WP_000640758.1, SAG0120_RS0109320, QOR44_RS02235, SAG0120_RS0104940, WP_000119700.1, SAG0120_RS0100800, SAG0120_RS0100795, 1154844.3.1169_12.peg, SAG0120_RS0105860, WP_000787290.1, SAG0120_RS0105865, SAG0120_RS0106685, QOR44_RS02610, WP_000197055.1, SAG0120_RS0103710, QOR44_RS04470, SAG0120_RS0102600, SAG0120_RS0104215, SAG0120_RS0104210, SAG0120_RS0104375, 1154844.3.491_22.peg, SAG0120_RS0102515, SAG0120_RS0102905, 1154844.3.961_27.peg, 1154844.3.630_30.peg, 1154844.3.1228_33.peg, QOR44_RS02715, SAG0120_RS0108545, WP_000222544.1, SAG0120_RS0101335, WP_001933006.1, 1154844.3.492_36.peg, 1154844.3.1229_45.peg